DNA replication - Gordonia sp. X0973
KEGG pathway goo03030
Organism: Gordonia sp. X0973 (Prokaryotes > Bacteria > Actinomycetota > Gordonia)
Derived from the reference map by orthology, which does not show that the pathway is active here.
Only part of this genome's gene assignments is listed here.
Class: Genetic Information Processing > Replication and repair

A complex network of interacting proteins and enzymes is required for DNA replication. Generally, DNA replication follows a multistep enzymatic pathway. At the DNA replication fork, a DNA helicase (DnaB or MCM complex) precedes the DNA synthetic machinery and unwinds the duplex parental DNA in cooperation with the SSB or RPA. On the leading strand, replication occurs continuously in a 5 to 3 direction, whereas on the lagging strand, DNA replication occurs discontinuously by synthesis and joining of short Okazaki fragments. In prokaryotes, the leading strand replication apparatus consists of a DNA polymerase (pol III core), a sliding clamp (beta), and a clamp loader (gamma delta complex). The DNA primase (DnaG) is needed to form RNA primers. Normally, during replication of the lagging-strand DNA template, an RNA primer is removed either by an RNase H or by the 5 to 3 exonuclease activity of DNA pol I, and the DNA ligase joins the Okazaki fragments. In eukaryotes, three DNA polymerases (alpha, delta, and epsilon) have been identified. DNA primase forms a permanent complex with DNA polymerase alpha. PCNA and RFC function as a clamp and a clamp loader. FEN 1 and RNase H1 remove the RNA from the Okazaki fragments and DNA ligase I joins the DNA.

Genes:
ligA (HUN08_11845): DNA ligase (NAD+) [K01972; EC 6.5.1.2]
dnaB (HUN08_16980): replicative DNA helicase [K02314; EC 5.6.2.3]
polA (HUN08_07825): DNA polymerase I [K02335; EC 2.7.7.7]
dnaE (HUN08_10435): DNA polymerase III subunit alpha [K02337; EC 2.7.7.7]
dnaN (HUN08_00010): DNA polymerase III subunit beta [K02338; EC 2.7.7.7]
rnhA (HUN08_18100): ribonuclease HI [K03469; EC 3.1.26.4]
